One subsystem of AGORA2 Acinetobacter baumannii AB210, a genome-scale metabolic model of Acinetobacter baumannii AB210, version 2.01: 299 reactions (part 2 of 2).

148. Glycylproline diffusion extracellular to periplasm
   Glycylproline [extracellular space] <=> Glycylproline [periplasm]

149. Glycyl-L-proline transport via ABC system, periplasmatic
   ATP [cytosol] + Glycylproline [periplasm] + Water [cytosol] => ADP [cytosol] + Glycylproline [cytosol] + proton [cytosol] + hydrogenphosphate [cytosol]

150. Glycyl-L-tyrosine diffusion extracellular to periplasm
   Glycyl-L-tyrosine [extracellular space] <=> Glycyl-L-tyrosine [periplasm]

151. Glycyl-L-tyrosine transport via ABC system, periplasmatic
   ATP [cytosol] + Glycyl-L-tyrosine [periplasm] + Water [cytosol] => ADP [cytosol] + Glycyl-L-tyrosine [cytosol] + proton [cytosol] + hydrogenphosphate [cytosol]

152. Glycine diffusion extracellular to periplasm
   Glycine [extracellular space] <=> Glycine [periplasm]

153. Glycine Reversible Transport via Proton Symport, periplasmatic
   Glycine [periplasm] + proton [periplasm] <=> Glycine [cytosol] + proton [cytosol]

154. Water diffusion extracellular to periplasm
   Water [extracellular space] <=> Water [periplasm]

155. H2O Transport via Diffusion, periplasmatic
   Water [periplasm] <=> Water [cytosol]

156. Malonate diffusion extracellular to periplasm
   Malonate [extracellular space] <=> Malonate [periplasm]

157. Transport of malonate [extraorganism-cytosol](secondary symport), periplasmatic
   Malonate [periplasm] + Sodium [periplasm] <=> Malonate [cytosol] + Sodium [cytosol]

158. Hexadecanoate (n-C16:0) diffusion extracellular to periplasm
   Hexadecanoate (n-C16:0) [extracellular space] <=> Hexadecanoate (n-C16:0) [periplasm]

159. Hexadecanoate transport via proton symport, periplasmatic
   proton [periplasm] + Hexadecanoate (n-C16:0) [periplasm] => proton [cytosol] + Hexadecanoate (n-C16:0) [cytosol]

160. hexanesulfonate diffusion extracellular to periplasm
   hexanesulfonate [extracellular space] <=> hexanesulfonate [periplasm]

161. hexanesulfonate transport via ABC system, periplasmatic
   ATP [cytosol] + Water [cytosol] + hexanesulfonate [periplasm] => ADP [cytosol] + proton [cytosol] + hexanesulfonate [cytosol] + hydrogenphosphate [cytosol]

162. L-histidine diffusion extracellular to periplasm
   L-histidine [extracellular space] <=> L-histidine [periplasm]

163. Transport of L-Histidine by Y+ Transporter, periplasmatic
   L-histidine [cytosol] <=> L-histidine [periplasm]

164. L-histidine transport via ABC system, periplasmatic, EC 3.6.3.21
   ATP [cytosol] + Water [cytosol] + L-histidine [periplasm] => ADP [cytosol] + proton [cytosol] + L-histidine [cytosol] + hydrogenphosphate [cytosol]

165. L histidine transport in via proton symport, periplasmatic
   proton [periplasm] + L-histidine [periplasm] => proton [cytosol] + L-histidine [cytosol]

166. Hypoxanthine diffusion extracellular to periplasm
   Hypoxanthine [extracellular space] <=> Hypoxanthine [periplasm]

167. Hypoxanthine Transport, periplasmatic
   Hypoxanthine [periplasm] <=> Hypoxanthine [cytosol]

168. proton diffusion extracellular to periplasm
   proton [extracellular space] <=> proton [periplasm]

169. L-isoleucine diffusion extracellular to periplasm
   L-isoleucine [extracellular space] <=> L-isoleucine [periplasm]

170. L-isoleucine reversible transport via proton symport, periplasmatic
   proton [periplasm] + L-isoleucine [periplasm] <=> proton [cytosol] + L-isoleucine [cytosol]

171. Isethionic acid diffusion extracellular to periplasm
   Isethionic acid [extracellular space] <=> Isethionic acid [periplasm]

172. isethionate transport via ABC system, periplasmatic
   ATP [cytosol] + Water [cytosol] + Isethionic acid [periplasm] => ADP [cytosol] + proton [cytosol] + Isethionic acid [cytosol] + hydrogenphosphate [cytosol]

173. D-lactate diffusion extracellular to periplasm
   D-lactate [extracellular space] <=> D-lactate [periplasm]

174. D-Lactate Transport via Proton Symport, periplasmatic
   proton [periplasm] + D-lactate [periplasm] <=> proton [cytosol] + D-lactate [cytosol]

175. L-lactate diffusion extracellular to periplasm
   L-lactate [extracellular space] <=> L-lactate [periplasm]

176. L-Lactate Reversible Transport via Proton Symport, periplasmatic
   proton [periplasm] + L-lactate [periplasm] <=> proton [cytosol] + L-lactate [cytosol]

177. L-cysteate(1-) diffusion extracellular to periplasm
   L-cysteate(1-) [extracellular space] <=> L-cysteate(1-) [periplasm]

178. L-cysteate transport via ABC system, periplasmatic
   L-cysteate(1-) [periplasm] + ATP [cytosol] + Water [cytosol] => L-cysteate(1-) [cytosol] + ADP [cytosol] + proton [cytosol] + hydrogenphosphate [cytosol]

179. L-leucine diffusion extracellular to periplasm
   L-leucine [extracellular space] <=> L-leucine [periplasm]

180. L-leucine reversible transport via proton symport, periplasmatic
   proton [periplasm] + L-leucine [periplasm] <=> proton [cytosol] + L-leucine [cytosol]

181. L-lysine diffusion extracellular to periplasm
   L-lysine [extracellular space] <=> L-lysine [periplasm]

182. L-lysine transport out via proton antiport (cytoplasm to extracellular), periplasmatic
   proton [periplasm] + L-lysine [cytosol] => proton [cytosol] + L-lysine [periplasm]

183. Maltose diffusion extracellular to periplasm
   Maltose [extracellular space] <=> Maltose [periplasm]

184. maltose transport via PEP:Pyr PTS, periplasmatic
   Maltose [periplasm] + Phosphoenolpyruvate [cytosol] => Maltose 6-phosphate [cytosol] + Pyruvate [cytosol]

185. (S)-malate(2-) diffusion extracellular to periplasm
   L-malate [extracellular space] <=> L-malate [periplasm]

186. Malate transport via proton symport (2 H), periplasmatic
   2 proton [periplasm] + L-malate [periplasm] => 2 proton [cytosol] + L-malate [cytosol]

187. L-malate reversible transport via proton symport, periplasmatic
   proton [periplasm] + L-malate [periplasm] <=> proton [cytosol] + L-malate [cytosol]

188. D-Mannose diffusion extracellular to periplasm
   D-Mannose [extracellular space] <=> D-Mannose [periplasm]

189. D-mannose transport via PEP:Pyr PTS, periplasmatic
   D-Mannose [periplasm] + Phosphoenolpyruvate [cytosol] => D-Mannose 6-phosphate [cytosol] + Pyruvate [cytosol]

190. methanol diffusion extracellular to periplasm
   methanol [extracellular space] <=> methanol [periplasm]

191. Methanol Diffusion, periplasmatic
   methanol [periplasm] <=> methanol [cytosol]

192. L-methionyl-L-alanine diffusion extracellular to periplasm
   L-methionyl-L-alanine [extracellular space] <=> L-methionyl-L-alanine [periplasm]

193. L-methionyl-L-alanine transport via ABC system, periplasmatic
   ATP [cytosol] + Water [cytosol] + L-methionyl-L-alanine [periplasm] => ADP [cytosol] + proton [cytosol] + L-methionyl-L-alanine [cytosol] + hydrogenphosphate [cytosol]

194. L-methionine-R-sulfoxide diffusion extracellular to periplasm
   L-methionine-R-sulfoxide [extracellular space] <=> L-methionine-R-sulfoxide [periplasm]

195. L-methionine R-oxide transport via ABC system, periplasmatic
   ATP [cytosol] + Water [cytosol] + L-methionine-R-sulfoxide [periplasm] => ADP [cytosol] + proton [cytosol] + L-methionine-R-sulfoxide [cytosol] + hydrogenphosphate [cytosol]

196. L-Methionine Sulfoxide diffusion extracellular to periplasm
   L-Methionine Sulfoxide [extracellular space] <=> L-Methionine Sulfoxide [periplasm]

197. L-methionine S-oxide transport via ABC system, periplasmatic
   ATP [cytosol] + Water [cytosol] + L-Methionine Sulfoxide [periplasm] => ADP [cytosol] + proton [cytosol] + L-Methionine Sulfoxide [cytosol] + hydrogenphosphate [cytosol]

198. D-Methionine diffusion extracellular to periplasm
   D-Methionine [extracellular space] <=> D-Methionine [periplasm]

199. D-methionine transport via ABC system, periplasmatic
   ATP [cytosol] + Water [cytosol] + D-Methionine [periplasm] => ADP [cytosol] + proton [cytosol] + D-Methionine [cytosol] + hydrogenphosphate [cytosol]

200. L-methionine diffusion extracellular to periplasm
   L-methionine [extracellular space] <=> L-methionine [periplasm]

201. L-methionine transport via ABC system, periplasmatic
   ATP [cytosol] + Water [cytosol] + L-methionine [periplasm] => ADP [cytosol] + proton [cytosol] + L-methionine [cytosol] + hydrogenphosphate [cytosol]

202. magnesium diffusion extracellular to periplasm
   magnesium [extracellular space] <=> magnesium [periplasm]

203. magnesium transport via ABC system, periplasmatic
   ATP [cytosol] + Water [cytosol] + magnesium [periplasm] => ADP [cytosol] + proton [cytosol] + magnesium [cytosol] + hydrogenphosphate [cytosol]

204. magnesium transport in/out via permease (no H+), periplasmatic
   magnesium [cytosol] <=> magnesium [periplasm]

205. Menaquinone Secretion/ Uptake (Menaquinone 8), periplasmatic
   Menaquinone 8 [cytosol] <=> Menaquinone 8 [periplasm]

206. Menaquinone 8 diffusion extracellular to periplasm
   Menaquinone 8 [extracellular space] <=> Menaquinone 8 [periplasm]

207. Mn2+ diffusion extracellular to periplasm
   Mn2+ [extracellular space] <=> Mn2+ [periplasm]

208. manganese transport in via proton symport, periplasmatic
   proton [periplasm] + Mn2+ [periplasm] => proton [cytosol] + Mn2+ [cytosol]

209. D-Mannitol diffusion extracellular to periplasm
   D-Mannitol [extracellular space] <=> D-Mannitol [periplasm]

210. mannitol transport via PEP:Pyr PTS, periplasmatic
   D-Mannitol [periplasm] + Phosphoenolpyruvate [cytosol] => D-Mannitol 1-phosphate [cytosol] + Pyruvate [cytosol]

211. 3-(n-Morpholino)Propanesulfonic Acid diffusion extracellular to periplasm
   3-(n-Morpholino)Propanesulfonic Acid [extracellular space] <=> 3-(n-Morpholino)Propanesulfonic Acid [periplasm]

212. MOPS transport via ABC system, periplasmatic
   ATP [cytosol] + Water [cytosol] + 3-(n-Morpholino)Propanesulfonic Acid [periplasm] => ADP [cytosol] + proton [cytosol] + 3-(n-Morpholino)Propanesulfonic Acid [cytosol] + hydrogenphosphate [cytosol]

213. methanesulfonate diffusion extracellular to periplasm
   methanesulfonate [extracellular space] <=> methanesulfonate [periplasm]

214. methanesulfonate transport via ABC system (periplasm), periplasmatic
   ATP [cytosol] + Water [cytosol] + methanesulfonate [periplasm] => ADP [cytosol] + proton [cytosol] + methanesulfonate [cytosol] + hydrogenphosphate [cytosol]

215. Sodium diffusion extracellular to periplasm
   Sodium [extracellular space] <=> Sodium [periplasm]

216. Nicotinate diffusion extracellular to periplasm
   Nicotinate [extracellular space] <=> Nicotinate [periplasm]

217. Uptake of Nicotinic Acid , periplasmatic
   Nicotinate [periplasm] => Nicotinate [cytosol]

218. Nitrosochloramphenicol diffusion extracellular to periplasm
   Nitrosochloramphenicol [extracellular space] <=> Nitrosochloramphenicol [periplasm]

219. Nitrosochloramphenicol transport, reversible, hypothetical reaction, periplasmatic
   Nitrosochloramphenicol [periplasm] <=> Nitrosochloramphenicol [cytosol]

220. Transport of Ammonium ion, periplasmatic
   Ammonium [periplasm] <=> Ammonium [cytosol]

221. Ammonium diffusion extracellular to periplasm
   Ammonium [extracellular space] <=> Ammonium [periplasm]

222. Nitrite diffusion extracellular to periplasm
   Nitrite [extracellular space] <=> Nitrite [periplasm]

223. Nitrate diffusion extracellular to periplasm
   Nitrate [extracellular space] <=> Nitrate [periplasm]

224. nitrate transport via ABC system, periplasmatic, EC 3.6.3.26
   ATP [cytosol] + Water [cytosol] + Nitrate [periplasm] => ADP [cytosol] + proton [cytosol] + Nitrate [cytosol] + hydrogenphosphate [cytosol]

225. nitrate transport in via proton symport, periplasmatic
   proton [periplasm] + Nitrate [periplasm] => proton [cytosol] + Nitrate [cytosol]

226. Nitrazepam, Benzalin, Neozepam diffusion extracellular to periplasm
   Nitrazepam, Benzalin, Neozepam [extracellular space] <=> Nitrazepam, Benzalin, Neozepam [periplasm]

227. Nitrazepam transport, reversible, hypothetical reaction, periplasmatic
   Nitrazepam, Benzalin, Neozepam [periplasm] <=> Nitrazepam, Benzalin, Neozepam [cytosol]

228. O2 transport in via diffusion, periplasmatic
   O2 [periplasm] => O2 [cytosol]

229. O2 diffusion extracellular to periplasm
   O2 [extracellular space] <=> O2 [periplasm]

230. octadecanoate (n-C18:0) diffusion extracellular to periplasm
   octadecanoate (n-C18:0) [extracellular space] <=> octadecanoate (n-C18:0) [periplasm]

231. Octadecanoate transport via proton symport, periplasmatic
   proton [periplasm] + octadecanoate (n-C18:0) [periplasm] => proton [cytosol] + octadecanoate (n-C18:0) [cytosol]

232. Oxalate secretion by diffusion, periplasmatic
   oxalate(2-) [cytosol] => oxalate(2-) [periplasm]

233. oxalate(2-) diffusion extracellular to periplasm
   oxalate(2-) [extracellular space] <=> oxalate(2-) [periplasm]

234. phenylacetate diffusion extracellular to periplasm
   phenylacetate [extracellular space] <=> phenylacetate [periplasm]

235. phenylacetate transport in via proton symporter, periplasmatic
   proton [periplasm] + phenylacetate [periplasm] <=> proton [cytosol] + phenylacetate [cytosol]

236. Protoheme diffusion extracellular to periplasm
   Protoheme [extracellular space] <=> Protoheme [periplasm]

237. Heme transport via ABC system, periplasmatic
   ATP [cytosol] + Water [cytosol] + Protoheme [periplasm] => ADP [cytosol] + proton [cytosol] + Protoheme [cytosol] + hydrogenphosphate [cytosol]

238. L-phenylalanine diffusion extracellular to periplasm
   L-phenylalanine [extracellular space] <=> L-phenylalanine [periplasm]

239. L-phenylalanine transport via proton symport, periplasmatic
   proton [periplasm] + L-phenylalanine [periplasm] => proton [cytosol] + L-phenylalanine [cytosol]

240. Transport of L-Phenylalanine  via Diffusion, periplasmatic
   L-phenylalanine [periplasm] <=> L-phenylalanine [cytosol]

241. keto-phenylpyruvate diffusion extracellular to periplasm
   keto-phenylpyruvate [extracellular space] <=> keto-phenylpyruvate [periplasm]

242. Phenylpyruvate transport in via proton symport reversible, periplasmatic
   proton [periplasm] + keto-phenylpyruvate [periplasm] <=> proton [cytosol] + keto-phenylpyruvate [cytosol]

243. Pimelate diffusion extracellular to periplasm
   Pimelate [extracellular space] <=> Pimelate [periplasm]

244. pimelate transport via diffusion, reversible, periplasmatic
   Pimelate [periplasm] <=> Pimelate [cytosol]

245. phosphate transport via ABC system, periplasmatic
   ATP [cytosol] + Water [cytosol] + hydrogenphosphate [periplasm] => ADP [cytosol] + proton [cytosol] + 2 hydrogenphosphate [cytosol]

246. PIt6b irreversible, periplasmatic
   proton [periplasm] + hydrogenphosphate [periplasm] => proton [cytosol] + hydrogenphosphate [cytosol]

247. PIt7ir, periplasmatic
   3 Sodium [periplasm] + hydrogenphosphate [periplasm] => 3 Sodium [cytosol] + hydrogenphosphate [cytosol]

248. hydrogenphosphate diffusion extracellular to periplasm
   hydrogenphosphate [extracellular space] <=> hydrogenphosphate [periplasm]

249. (R)-Pantothenate diffusion extracellular to periplasm
   (R)-Pantothenate [extracellular space] <=> (R)-Pantothenate [periplasm]

250. Pantothenate sodium symporter, periplasmatic
   Sodium [periplasm] + (R)-Pantothenate [periplasm] => Sodium [cytosol] + (R)-Pantothenate [cytosol]

251. Diphosphate export via proton symport, periplasmatic
   proton [cytosol] + Diphosphate [cytosol] => proton [periplasm] + Diphosphate [periplasm]

252. Diphosphate diffusion extracellular to periplasm
   Diphosphate [extracellular space] <=> Diphosphate [periplasm]

253. L-proline diffusion extracellular to periplasm
   L-proline [extracellular space] <=> L-proline [periplasm]

254. Transport of Proline via Pat4, periplasmatic
   L-proline [periplasm] <=> L-proline [cytosol]

255. L-proline transport via ABC system, periplasmatic
   ATP [cytosol] + Water [cytosol] + L-proline [periplasm] => ADP [cytosol] + proton [cytosol] + hydrogenphosphate [cytosol] + L-proline [cytosol]

256. L proline transport in via proton symport, periplasmatic
   proton [periplasm] + L-proline [periplasm] => proton [cytosol] + L-proline [cytosol]

257. Na+/Proline-L Symporter, periplasmatic
   Sodium [periplasm] + L-proline [periplasm] => Sodium [cytosol] + L-proline [cytosol]

258. Riboflavin diffusion extracellular to periplasm
   Riboflavin [extracellular space] <=> Riboflavin [periplasm]

259. riboflavin transport in via proton symport reversible, periplasmatic
   proton [periplasm] + Riboflavin [periplasm] <=> proton [cytosol] + Riboflavin [cytosol]

260. Salicin diffusion extracellular to periplasm
   Salicin [extracellular space] <=> Salicin [periplasm]

261. salicin transport via PEP:Pyr PTS, periplasmatic
   Phosphoenolpyruvate [cytosol] + Salicin [periplasm] => Pyruvate [cytosol] + Salicin 6-phosphate [cytosol]

262. D-glucitol diffusion extracellular to periplasm
   D-glucitol [extracellular space] <=> D-glucitol [periplasm]

263. D sorbitol transport via PEPPyr PTS, periplasmatic
   Phosphoenolpyruvate [cytosol] + D-glucitol [periplasm] => Pyruvate [cytosol] + D-Sorbitol 6-phosphate [cytosol]

264. D-serine diffusion extracellular to periplasm
   D-serine [extracellular space] <=> D-serine [periplasm]

265. d_Serine transport via proton symport, periplasmatic
   proton [periplasm] + D-serine [periplasm] <=> proton [cytosol] + D-serine [cytosol]

266. L-serine diffusion extracellular to periplasm
   L-serine [extracellular space] <=> L-serine [periplasm]

267. L-serine reversible transport via proton symport, periplasmatic
   proton [periplasm] + L-serine [periplasm] <=> proton [cytosol] + L-serine [cytosol]

268. sulfate diffusion extracellular to periplasm
   sulfate [extracellular space] <=> sulfate [periplasm]

269. sulfate transport in via proton symport, periplasmatic
   proton [periplasm] + sulfate [periplasm] <=> proton [cytosol] + sulfate [cytosol]

270. sulfate transport via ABC system, periplasmatic, EC 3.6.3.25
   ATP [cytosol] + Water [cytosol] + sulfate [periplasm] => ADP [cytosol] + proton [cytosol] + hydrogenphosphate [cytosol] + sulfate [cytosol]

271. Spermidine diffusion extracellular to periplasm
   Spermidine [extracellular space] <=> Spermidine [periplasm]

272. spermidine transport via ABC system, periplasmatic, EC 3.6.3.31
   ATP [cytosol] + Water [cytosol] + Spermidine [periplasm] => ADP [cytosol] + proton [cytosol] + hydrogenphosphate [cytosol] + Spermidine [cytosol]

273. Succinate diffusion extracellular to periplasm
   Succinate [extracellular space] <=> Succinate [periplasm]

274. succinate transport via proton symport (2 H), periplasmatic
   2 proton [periplasm] + Succinate [periplasm] => 2 proton [cytosol] + Succinate [cytosol]

275. Succinate transport via diffusion, periplasmatic
   Succinate [cytosol] <=> Succinate [periplasm]

276. Sucrose diffusion extracellular to periplasm
   Sucrose [extracellular space] <=> Sucrose [periplasm]

277. sucrose transport via PEP:Pyr PTS, periplasmatic
   Phosphoenolpyruvate [cytosol] + Sucrose [periplasm] => Pyruvate [cytosol] + Sucrose 6-phosphate [cytosol]

278. sulfoacetate diffusion extracellular to periplasm
   sulfoacetate [extracellular space] <=> sulfoacetate [periplasm]

279. sulfoacetate transport via ABC system, periplasmatic
   ATP [cytosol] + Water [cytosol] + sulfoacetate [periplasm] => ADP [cytosol] + proton [cytosol] + hydrogenphosphate [cytosol] + sulfoacetate [cytosol]

280. Taurine diffusion extracellular to periplasm
   Taurine [extracellular space] <=> Taurine [periplasm]

281. taurine transport via ABC system, periplasmatic, EC 3.6.3.36
   ATP [cytosol] + Water [cytosol] + Taurine [periplasm] => ADP [cytosol] + proton [cytosol] + hydrogenphosphate [cytosol] + Taurine [cytosol]

282. Thiamin diffusion extracellular to periplasm
   Thiamin [extracellular space] <=> Thiamin [periplasm]

283. Thiamine Transport in via Proton Antiport, periplasmatic
   proton [cytosol] + Thiamin [periplasm] <=> proton [periplasm] + Thiamin [cytosol]

284. Trehalose diffusion extracellular to periplasm
   Trehalose [extracellular space] <=> Trehalose [periplasm]

285. trehalose transport via PEP:Pyr PTS, periplasmatic, EC 2.7.1.69
   Phosphoenolpyruvate [cytosol] + Trehalose [periplasm] => Pyruvate [cytosol] + alpha,alpha-Trehalose 6-phosphate [cytosol]

286. L-tryptophan diffusion extracellular to periplasm
   L-tryptophan [extracellular space] <=> L-tryptophan [periplasm]

287. L-tryptophan reversible transport via proton symport, periplasmatic
   proton [periplasm] + L-tryptophan [periplasm] <=> proton [cytosol] + L-tryptophan [cytosol]

288. thiosulfate(2-) diffusion extracellular to periplasm
   thiosulfate(2-) [extracellular space] <=> thiosulfate(2-) [periplasm]

289. thiosulfate transport via ABC system, periplasmatic, EC 3.6.3.25
   ATP [cytosol] + Water [cytosol] + thiosulfate(2-) [periplasm] => ADP [cytosol] + proton [cytosol] + hydrogenphosphate [cytosol] + thiosulfate(2-) [cytosol]

290. tetradecanoate (n-C14:0) diffusion extracellular to periplasm
   tetradecanoate (n-C14:0) [extracellular space] <=> tetradecanoate (n-C14:0) [periplasm]

291. Tetradecanoate transport via proton symport, periplasmatic
   proton [periplasm] + tetradecanoate (n-C14:0) [periplasm] => proton [cytosol] + tetradecanoate (n-C14:0) [cytosol]

292. L-tyrosine diffusion extracellular to periplasm
   L-tyrosine [extracellular space] <=> L-tyrosine [periplasm]

293. L-tyrosine reversible transport via proton symport, periplasmatic
   proton [periplasm] + L-tyrosine [periplasm] <=> proton [cytosol] + L-tyrosine [cytosol]

294. uracil diffusion extracellular to periplasm
   uracil [extracellular space] <=> uracil [periplasm]

295. uracil transport in via proton symport, periplasmatic
   proton [periplasm] + uracil [periplasm] => proton [cytosol] + uracil [cytosol]

296. L-valine diffusion extracellular to periplasm
   L-valine [extracellular space] <=> L-valine [periplasm]

297. L-valine reversible transport via proton symport, periplasmatic
   proton [periplasm] + L-valine [periplasm] <=> proton [cytosol] + L-valine [cytosol]

298. Xanthine diffusion extracellular to periplasm
   Xanthine [extracellular space] <=> Xanthine [periplasm]

299. xanthine transport in via proton symport, periplasmatic
   proton [periplasm] + Xanthine [periplasm] => proton [cytosol] + Xanthine [cytosol]

Subsystem: Transport, periplasmatic